A KEGG organism pathway
Organism: Talaromyces marneffei (Eukaryotes > Fungi > Ascomycetes > Eurotiomycetes) (part 3 of 10)
The steps and any description are KEGG's general ones. This genome's genes are matched to them by orthology.

Reaction sequence 33:
(1) Formaldehyde <=> Glycerone. D-Xylulose 5-phosphate + Formaldehyde <=> D-Glyceraldehyde 3-phosphate + Glycerone (R01440, EC 2.2.1.3). Catalysed by dihydroxyacetone synthase: EYB26_008814.
(2) Glycerone <=> Glycerone phosphate. ATP + Glycerone <=> ADP + Glycerone phosphate (R01011, EC 2.7.1.29). Catalysed by triose/dihydroxyacetone kinase / FAD-AMP lyase (cyclizing): EYB26_001827, EYB26_008813.
(3) Glycerone phosphate <=> D-Fructose 1,6-bisphosphate. Reaction R01068 (EYB26_000570), as in step 4 of reaction sequence 7.
(4) D-Fructose 1,6-bisphosphate <=> D-Fructose 6-phosphate. Reaction R00762 (EYB26_005350), as in step 8 of reaction sequence 11.

Reaction sequence 34:
(1) Sulfate <=> Adenylyl sulfate. ATP + Sulfate <=> Diphosphate + Adenylyl sulfate (R00529, EC 2.7.7.4). Catalysed by sulfate adenylyltransferase: EYB26_008941.
(2) Adenylyl sulfate <=> 3'-Phosphoadenylyl sulfate. ATP + Adenylyl sulfate <=> ADP + 3'-Phosphoadenylyl sulfate (R00509, EC 2.7.1.25). Catalysed by adenylylsulfate kinase: EYB26_005466.
(3) 3'-Phosphoadenylyl sulfate <=> Sulfite. Thioredoxin + 3'-Phosphoadenylyl sulfate <=> Thioredoxin disulfide + Sulfite + Adenosine 3',5'-bisphosphate (R02021, EC 1.8.4.8). Catalysed by phosphoadenosine phosphosulfate reductase: EYB26_008935.
(4) Sulfite <=> Hydrogen sulfide. Hydrogen sulfide + 3 NADP+ + 3 H2O <=> Sulfite + 3 NADPH + 3 H+ (R00858, EC 1.8.1.2). Catalysed by sulfite reductase (NADPH) flavoprotein alpha-component: EYB26_001446; sulfite reductase (NADPH) hemoprotein beta-component: EYB26_002144.

Reaction sequence 35:
(1) Glycine + Lipoylprotein <=> [Protein]-S8-aminomethyldihydrolipoyllysine + CO2 (R03425, EC 1.4.4.2). Catalysed by glycine cleavage system P protein (glycine dehydrogenase): EYB26_009181.
(2) [Protein]-S8-aminomethyldihydrolipoyllysine + Tetrahydrofolate <=> Dihydrolipoylprotein + 5,10-Methylenetetrahydrofolate + Ammonia (R04125, EC 2.1.2.10). Catalysed by glycine cleavage system T protein (aminomethyltransferase): EYB26_005463.
(3) Dihydrolipoylprotein <=> Lipoylprotein. Dihydrolipoylprotein + NAD+ <=> Lipoylprotein + NADH + H+ (R03815, EC 1.8.1.4). Catalysed by dihydrolipoyl dehydrogenase: EYB26_004808.
(4) From the substrate of step 2: Glycine + Tetrahydrofolate <=> Ammonia + 5,10-Methylenetetrahydrofolate. Glycine + Tetrahydrofolate + NAD+ <=> 5,10-Methylenetetrahydrofolate + Ammonia + CO2 + NADH + H+ (R01221, EC 1.4.1.27). Catalysed by glycine cleavage system P protein (glycine dehydrogenase): EYB26_009181; dihydrolipoyl dehydrogenase: EYB26_004808; glycine cleavage system T protein (aminomethyltransferase): EYB26_005463; glycine cleavage system H protein: EYB26_006779.

Reaction sequence 36:
(1) D-Galactose <=> alpha-D-Galactose (R10619, EC 5.1.3.3). Catalysed by aldose 1-epimerase: EYB26_000408, EYB26_009058.
(2) alpha-D-Galactose <=> alpha-D-Galactose 1-phosphate. ATP + alpha-D-Galactose <=> ADP + alpha-D-Galactose 1-phosphate (R01092, EC 2.7.1.6). Catalysed by galactokinase: EYB26_000492.
(3) alpha-D-Galactose 1-phosphate + UDP-glucose <=> UDP-alpha-D-galactose + D-Glucose 1-phosphate. UDP-glucose + alpha-D-Galactose 1-phosphate <=> D-Glucose 1-phosphate + UDP-alpha-D-galactose (R00955, EC 2.7.7.12). Catalysed by UDPglucose--hexose-1-phosphate uridylyltransferase: EYB26_003620.
(4) UDP-alpha-D-galactose <=> UDP-glucose. UDP-glucose <=> UDP-alpha-D-galactose (R00291, EC 5.1.3.2). Catalysed by UDP-glucose 4-epimerase: EYB26_005980.

Reaction sequence 37:
(1) Nitrate <=> Nitrite. Nitrite + NAD+ + H2O <=> Nitrate + NADH + H+ (R00794, EC 1.7.1.1, 1.7.1.2). Catalysed by nitrate reductase (NAD(P)H): EYB26_002968. Alternatively: Nitrite + NADP+ + H2O <=> Nitrate + NADPH + H+ (R00796, EC 1.7.1.2, 1.7.1.3). Catalysed by nitrate reductase (NAD(P)H): EYB26_002968.
(2) Nitrite <=> Ammonia. Ammonia + 3 NAD+ + 2 H2O <=> Nitrite + 3 NADH + 3 H+ (R00787, EC 1.7.1.4). Catalysed by nitrite reductase (NAD(P)H): EYB26_002967. Alternatively: Ammonia + 3 NADP+ + 2 H2O <=> Nitrite + 3 NADPH + 3 H+ (R00789, EC 1.7.1.4). Catalysed by nitrite reductase (NAD(P)H): EYB26_002967.

Reaction sequence 38:
(1) 3-Methyl-2-oxobutanoic acid + Acetyl-CoA <=> alpha-Isopropylmalate. alpha-Isopropylmalate + CoA <=> Acetyl-CoA + 3-Methyl-2-oxobutanoic acid + H2O (R01213, EC 2.3.3.13). Catalysed by 2-isopropylmalate synthase: EYB26_006041.
(2) alpha-Isopropylmalate => (2R,3S)-3-Isopropylmalate. alpha-Isopropylmalate <=> 2-Isopropylmaleate + H2O (R03968, EC 4.2.1.33). Catalysed by 3-isopropylmalate dehydratase: EYB26_003577. Then: (2R,3S)-3-Isopropylmalate <=> 2-Isopropylmaleate + H2O (R04001, EC 4.2.1.33). Catalysed by 3-isopropylmalate dehydratase: EYB26_003577.
(3) (2R,3S)-3-Isopropylmalate <=> 4-Methyl-2-oxopentanoate. (2R,3S)-3-Isopropylmalate + NAD+ <=> (2S)-2-Isopropyl-3-oxosuccinate + NADH + H+ (R04426, EC 1.1.1.85). Catalysed by 3-isopropylmalate dehydrogenase: EYB26_002759. Then: 4-Methyl-2-oxopentanoate + CO2 <=> (2S)-2-Isopropyl-3-oxosuccinate (R01652). Non-enzymatic.

Reaction sequence 39:
(1) Acetyl-CoA <=> Malonyl-CoA. ATP + Acetyl-CoA + HCO3- <=> ADP + Orthophosphate + Malonyl-CoA (R00742, EC 6.4.1.2). Catalysed by acetyl-CoA carboxylase / biotin carboxylase 1: EYB26_005751.
(2) Malonyl-CoA <=> Malonyl-[acyl-carrier protein]. Malonyl-CoA + Acyl-carrier protein <=> CoA + Malonyl-[acyl-carrier protein] (R01626, EC 2.3.1.39, 2.3.1.86). Catalysed by [acyl-carrier-protein] S-malonyltransferase: EYB26_001295; fatty acid synthase subunit beta, fungi type: EYB26_005505, EYB26_006384, EYB26_007408, EYB26_009147.
(3) From the substrate of step 1: Acetyl-CoA <=> Acetyl-[acyl-carrier protein]. Acetyl-CoA + Acyl-carrier protein <=> CoA + Acetyl-[acyl-carrier protein] (R01624, EC 2.3.1.86). Catalysed by fatty acid synthase subunit beta, fungi type: EYB26_005505, EYB26_006384, EYB26_007408, EYB26_009147.
(4) Acetyl-[acyl-carrier protein] + Malonyl-[acyl-carrier protein] <=> Acetoacetyl-[acp]. Reaction R04355 (EYB26_005504, EYB26_006385, EYB26_007410, EYB26_009148, EYB26_005784), as in step 1 of reaction sequence 1.

Reaction sequence 40:
(1) sn-Glycerol 3-phosphate <=> 1-Acyl-sn-glycerol 3-phosphate. sn-Glycerol 3-phosphate + Acyl-CoA <=> 1-Acyl-sn-glycerol 3-phosphate + CoA (R00851, EC 2.3.1.15). Catalysed by glycerol-3-phosphate O-acyltransferase / dihydroxyacetone phosphate acyltransferase: EYB26_000609, EYB26_005356.
(2) 1-Acyl-sn-glycerol 3-phosphate <=> Phosphatidate. Phosphatidate + CoA <=> 1-Acyl-sn-glycerol 3-phosphate + Acyl-CoA (R02241, EC 2.3.1.51). Catalysed by lysophosphatidate acyltransferase: EYB26_005745; lysophospholipid acyltransferase: EYB26_009669; TAG lipase / steryl ester hydrolase / phospholipase A2 / LPA acyltransferase: EYB26_007869; 1-acylglycerol-3-phosphate O-acyltransferase: EYB26_000697.
(3) Phosphatidate <=> 1,2-Diacyl-sn-glycerol. Phosphatidate + H2O <=> 1,2-Diacyl-sn-glycerol + Orthophosphate (R02239, EC 3.1.3.4). Catalysed by phosphatidate phosphatase LPIN: EYB26_006082.
(4) 1,2-Diacyl-sn-glycerol <=> Triacylglycerol. Triacylglycerol + CoA <=> 1,2-Diacyl-sn-glycerol + Acyl-CoA (R02251, EC 2.3.1.20). Catalysed by diacylglycerol O-acyltransferase 1: EYB26_005723.

Reaction sequence 41:
(1) D-Fructose 6-phosphate <=> D-Glucosamine 6-phosphate. L-Glutamine + D-Fructose 6-phosphate <=> L-Glutamate + D-Glucosamine 6-phosphate (R00768, EC 2.6.1.16). Catalysed by glutamine---fructose-6-phosphate transaminase (isomerizing): EYB26_003362.
(2) D-Glucosamine 6-phosphate <=> N-Acetyl-D-glucosamine 6-phosphate. Acetyl-CoA + D-Glucosamine 6-phosphate <=> CoA + N-Acetyl-D-glucosamine 6-phosphate (R02058, EC 2.3.1.4). Catalysed by glucosamine-phosphate N-acetyltransferase: EYB26_000292, EYB26_007690.
(3) N-Acetyl-D-glucosamine 6-phosphate <=> N-Acetyl-alpha-D-glucosamine 1-phosphate (R08193, EC 5.4.2.3). Catalysed by phosphoacetylglucosamine mutase: EYB26_000445.
(4) N-Acetyl-alpha-D-glucosamine 1-phosphate <=> UDP-N-acetyl-alpha-D-glucosamine. UTP + N-Acetyl-alpha-D-glucosamine 1-phosphate <=> Diphosphate + UDP-N-acetyl-alpha-D-glucosamine (R00416, EC 2.7.7.23). Catalysed by UDP-N-acetylglucosamine/UDP-N-acetylgalactosamine diphosphorylase: EYB26_009571.

Reaction sequence 42:
(1) (R)-Mevalonate <=> Mevalonyl-CoA (R13751). Catalysed by mevalonyl-CoA ligase: EYB26_006633.
(2) Mevalonyl-CoA <=> Anhydromevalonyl-CoA. Mevalonyl-CoA <=> Anhydromevalonyl-CoA + H2O (R13752). Catalysed by mevalonyl-CoA hydratase: EYB26_008878.
(3) New starting compound: L-Ornithine <=> N5-Hydroxy-L-ornithine. L-Ornithine + NADH + H+ + Oxygen <=> N5-Hydroxy-L-ornithine + NAD+ + H2O (R10790, EC 1.14.13.196). Catalysed by L-ornithine N5-monooxygenase: EYB26_005647, EYB26_006632. Alternatively: L-Ornithine + NADPH + H+ + Oxygen <=> N5-Hydroxy-L-ornithine + NADP+ + H2O (R10789, EC 1.14.13.195, 1.14.13.196). Catalysed by L-ornithine N5-monooxygenase: EYB26_005647, EYB26_006632.
(4) Anhydromevalonyl-CoA + N5-Hydroxy-L-ornithine <=> N5-Anhydromevalonyl-N5-hydroxy-L-ornithine. N5-Hydroxy-L-ornithine + Anhydromevalonyl-CoA <=> N5-Anhydromevalonyl-N5-hydroxy-L-ornithine + CoA (R13753, EC 2.3.1.-). Catalysed by N5-hydroxy-L-ornithine N5-transacylase: EYB26_008879.
(5) N5-Anhydromevalonyl-N5-hydroxy-L-ornithine <=> Fusarinine C. 3 N5-Anhydromevalonyl-N5-hydroxy-L-ornithine <=> Fusarinine C (R13754). Catalysed by fusarinine C synthase: EYB26_008881.

Reaction sequence 43:
(1) 3-Phospho-D-glycerate <=> 3-Phosphonooxypyruvate. 3-Phospho-D-glycerate + NAD+ <=> 3-Phosphonooxypyruvate + NADH + H+ (R01513, EC 1.1.1.95). Catalysed by D-3-phosphoglycerate dehydrogenase / 2-oxoglutarate reductase: EYB26_004676.
(2) 3-Phosphonooxypyruvate <=> O-Phospho-L-serine. O-Phospho-L-serine + 2-Oxoglutarate <=> 3-Phosphonooxypyruvate + L-Glutamate (R04173, EC 2.6.1.52). Catalysed by phosphoserine aminotransferase: EYB26_004974.
(3) O-Phospho-L-serine <=> L-Serine. O-Phospho-L-serine + H2O <=> L-Serine + Orthophosphate (R00582, EC 3.1.3.3). Catalysed by phosphoserine phosphatase: EYB26_008934.

Reaction sequence 44:
(1) Chorismate <=> Prephenate (R01715, EC 5.4.99.5). Catalysed by chorismate mutase: EYB26_002079.
(2) Prephenate <=> Phenylpyruvate. Prephenate <=> Phenylpyruvate + H2O + CO2 (R01373, EC 4.2.1.51). Catalysed by prephenate dehydratase: EYB26_004693.
(3) Phenylpyruvate <=> L-Phenylalanine. L-Phenylalanine + 2-Oxoglutarate <=> Phenylpyruvate + L-Glutamate (R00694, EC 2.6.1.1, 2.6.1.5, 2.6.1.57, 2.6.1.9). Catalysed by histidinol-phosphate aminotransferase: EYB26_006131; aromatic amino acid aminotransferase I / 2-aminoadipate transaminase: EYB26_001982; aspartate aminotransferase, cytoplasmic: EYB26_000287, EYB26_004776; aspartate aminotransferase, mitochondrial: EYB26_005243.

Reaction sequence 45:
(1) Dimethylallyl diphosphate + Isopentenyl diphosphate <=> Geranyl diphosphate. Dimethylallyl diphosphate + Isopentenyl diphosphate <=> Diphosphate + Geranyl diphosphate (R01658, EC 2.5.1.1). Catalysed by farnesyl diphosphate synthase: EYB26_004152; geranylgeranyl diphosphate synthase, type III: EYB26_002933.
(2) Geranyl diphosphate + Isopentenyl diphosphate <=> trans,trans-Farnesyl diphosphate. Geranyl diphosphate + Isopentenyl diphosphate <=> Diphosphate + trans,trans-Farnesyl diphosphate (R02003, EC 2.5.1.10). Catalysed by farnesyl diphosphate synthase: EYB26_004152; geranylgeranyl diphosphate synthase, type III: EYB26_002933.
(3) trans,trans-Farnesyl diphosphate + Isopentenyl diphosphate <=> Geranylgeranyl diphosphate. trans,trans-Farnesyl diphosphate + Isopentenyl diphosphate <=> Diphosphate + Geranylgeranyl diphosphate (R02061, EC 2.5.1.29). Catalysed by geranylgeranyl diphosphate synthase, type III: EYB26_002933.

Reaction sequence 46:
(1) L-Glutamate <=> L-Glutamyl 5-phosphate. ATP + L-Glutamate <=> ADP + L-Glutamyl 5-phosphate (R00239, EC 2.7.2.11). Catalysed by glutamate 5-kinase: EYB26_005638.
(2) L-Glutamyl 5-phosphate <=> L-Glutamate 5-semialdehyde. L-Glutamate 5-semialdehyde + Orthophosphate + NADP+ <=> L-Glutamyl 5-phosphate + NADPH + H+ (R03313, EC 1.2.1.41). Catalysed by glutamate-5-semialdehyde dehydrogenase: EYB26_005621.
(3) L-Glutamate 5-semialdehyde <=> (S)-1-Pyrroline-5-carboxylate. L-Glutamate 5-semialdehyde <=> (S)-1-Pyrroline-5-carboxylate + H2O (R03314). Non-enzymatic.
(4) (S)-1-Pyrroline-5-carboxylate <=> L-Proline. L-Proline + NADP+ <=> (S)-1-Pyrroline-5-carboxylate + NADPH + H+ (R01251, EC 1.5.1.2). Catalysed by pyrroline-5-carboxylate reductase: EYB26_003572, EYB26_007325.

Reaction sequence 47:
(1) Triacylglycerol <=> 1,2-Diacyl-sn-glycerol. Triacylglycerol + H2O <=> 1,2-Diacyl-sn-glycerol + Fatty acid (R02250, EC 3.1.1.3). Catalysed by triacylglycerol lipase: EYB26_009546; TAG lipase / steryl ester hydrolase / phospholipase A2 / LPA acyltransferase: EYB26_007869; TAG lipase / lysophosphatidylethanolamine acyltransferase: EYB26_003298; lipase ATG15: EYB26_003080, EYB26_003509, EYB26_006158.
(2) 1,2-Diacyl-sn-glycerol <=> 1-Acylglycerol. 1,2-Diacyl-sn-glycerol + H2O <=> 1-Acylglycerol + Fatty acid (R02687, EC 3.1.1.3). Catalysed by triacylglycerol lipase: EYB26_009546; TAG lipase / steryl ester hydrolase / phospholipase A2 / LPA acyltransferase: EYB26_007869; TAG lipase / lysophosphatidylethanolamine acyltransferase: EYB26_003298; lipase ATG15: EYB26_003080, EYB26_003509, EYB26_006158.
(3) 1-Acylglycerol <=> Glycerol. 1-Acylglycerol + H2O <=> Glycerol + Fatty acid (R01351, EC 3.1.1.23). Catalysed by acylglycerol lipase: EYB26_005209.

Reaction sequence 48:
(1) alpha-D-Glucose <=> alpha-D-Glucose 6-phosphate. Reaction R01786 (EYB26_000234, EYB26_000312, EYB26_001345, EYB26_002848, EYB26_005540), as in step 1 of reaction sequence 7.
(2) alpha-D-Glucose 6-phosphate <=> D-Glucose 1-phosphate. D-Glucose 1-phosphate <=> alpha-D-Glucose 6-phosphate (R00959, EC 5.4.2.2). Catalysed by phosphoglucomutase: EYB26_000179, EYB26_004807.
(3) D-Glucose 1-phosphate <=> UDP-glucose. UTP + D-Glucose 1-phosphate <=> Diphosphate + UDP-glucose (R00289, EC 2.7.7.9). Catalysed by UTP--glucose-1-phosphate uridylyltransferase: EYB26_000083.

Reaction sequence 49:
(1) Phosphatidylethanolamine <=> Phosphatidyl-N-methylethanolamine. S-Adenosyl-L-methionine + Phosphatidylethanolamine <=> S-Adenosyl-L-homocysteine + Phosphatidyl-N-methylethanolamine (R02056, EC 2.1.1.17). Catalysed by phosphatidylethanolamine/phosphatidyl-N-methylethanolamine N-methyltransferase: EYB26_003294; phosphatidylethanolamine N-methyltransferase: EYB26_004468.
(2) Phosphatidyl-N-methylethanolamine <=> Phosphatidyl-N-dimethylethanolamine. S-Adenosyl-L-methionine + Phosphatidyl-N-methylethanolamine <=> S-Adenosyl-L-homocysteine + Phosphatidyl-N-dimethylethanolamine (R03424, EC 2.1.1.71). Catalysed by phosphatidylethanolamine/phosphatidyl-N-methylethanolamine N-methyltransferase: EYB26_003294.
(3) Phosphatidyl-N-dimethylethanolamine <=> Phosphatidylcholine. S-Adenosyl-L-methionine + Phosphatidyl-N-dimethylethanolamine <=> S-Adenosyl-L-homocysteine + Phosphatidylcholine (R01320, EC 2.1.1.71). Catalysed by phosphatidylethanolamine/phosphatidyl-N-methylethanolamine N-methyltransferase: EYB26_003294.

Reaction sequence 50:
(1) Ethanolamine <=> Ethanolamine phosphate. ATP + Ethanolamine <=> ADP + Ethanolamine phosphate (R01468, EC 2.7.1.82). Catalysed by ethanolamine kinase: EYB26_003037.
(2) Ethanolamine phosphate <=> CDP-ethanolamine. CTP + Ethanolamine phosphate <=> Diphosphate + CDP-ethanolamine (R02038, EC 2.7.7.14). Catalysed by ethanolamine-phosphate cytidylyltransferase: EYB26_001285.
(3) CDP-ethanolamine <=> Phosphatidylethanolamine. CDP-ethanolamine + 1,2-Diacyl-sn-glycerol <=> CMP + Phosphatidylethanolamine (R02057, EC 2.7.8.1). Catalysed by ethanolaminephosphotransferase: EYB26_007760, EYB26_008919.

Reaction sequence 51:
(1) Phosphatidate <=> CDP-diacylglycerol. CTP + Phosphatidate <=> Diphosphate + CDP-diacylglycerol (R01799, EC 2.7.7.41). Catalysed by phosphatidate cytidylyltransferase: EYB26_006911.
(2) CDP-diacylglycerol <=> Phosphatidylserine. CDP-diacylglycerol + L-Serine <=> CMP + Phosphatidylserine (R01800, EC 2.7.8.8). Catalysed by CDP-diacylglycerol---serine O-phosphatidyltransferase: EYB26_004076.
(3) Phosphatidylserine <=> Phosphatidylethanolamine. Phosphatidylserine <=> Phosphatidylethanolamine + CO2 (R02055, EC 4.1.1.65). Catalysed by phosphatidylserine decarboxylase: EYB26_000353, EYB26_002755.

Reaction sequence 52:
(1) Carbamoyl phosphate + L-Ornithine <=> L-Citrulline. Carbamoyl phosphate + L-Ornithine <=> Orthophosphate + L-Citrulline (R01398, EC 2.1.3.3). Catalysed by ornithine carbamoyltransferase: EYB26_001167.
(2) L-Citrulline + L-Aspartate <=> N-(L-Arginino)succinate. ATP + L-Citrulline + L-Aspartate <=> AMP + Diphosphate + N-(L-Arginino)succinate (R01954, EC 6.3.4.5). Catalysed by argininosuccinate synthase: EYB26_007446.
(3) N-(L-Arginino)succinate <=> L-Arginine + Fumarate. N-(L-Arginino)succinate <=> Fumarate + L-Arginine (R01086, EC 4.3.2.1). Catalysed by argininosuccinate lyase: EYB26_009906.

Reaction sequence 53:
(1) L-Histidine <=> Hercynine. L-Histidine + 3 S-Adenosyl-L-methionine + H+ <=> Hercynine + 3 S-Adenosyl-L-homocysteine (R01169, EC 2.1.1.44). Catalysed by L-histidine Nalpha-methyltransferase / hercynylcysteine S-oxide synthase: EYB26_002139.
(2) Hercynine <=> S-(Hercyn-2-yl)-L-cysteine S-oxide. Hercynine + L-Cysteine + Oxygen <=> S-(Hercyn-2-yl)-L-cysteine S-oxide + H2O (R11014, EC 1.21.3.10). Catalysed by L-histidine Nalpha-methyltransferase / hercynylcysteine S-oxide synthase: EYB26_002139.
(3) S-(Hercyn-2-yl)-L-cysteine S-oxide <=> Ergothioneine. S-(Hercyn-2-yl)-L-cysteine S-oxide + Reduced acceptor <=> Ergothioneine + Pyruvate + Ammonia + Acceptor (R11023, EC 4.4.1.36). Catalysed by hercynylcysteine S-oxide lyase: EYB26_003811, EYB26_004916.

Reaction sequence 54:
(1) D-Mannose <=> D-Mannose 6-phosphate. ATP + D-Mannose <=> ADP + D-Mannose 6-phosphate (R01326, EC 2.7.1.1). Catalysed by hexokinase: EYB26_000234, EYB26_000312, EYB26_001345, EYB26_002848, EYB26_005540.
(2) D-Mannose 6-phosphate <=> D-Mannose 1-phosphate (R01818, EC 5.4.2.8). Catalysed by phosphomannomutase: EYB26_008751; phosphomannomutase: EYB26_003392.
(3) D-Mannose 1-phosphate <=> GDP-mannose. GTP + D-Mannose 1-phosphate <=> Diphosphate + GDP-mannose (R00885, EC 2.7.7.13). Catalysed by mannose-1-phosphate guanylyltransferase: EYB26_001682, EYB26_005369.

Reaction sequence 55:
(1) L-Arginine <=> L-Ornithine. L-Arginine + H2O <=> L-Ornithine + Urea (R00551, EC 3.5.3.1). Catalysed by arginase: EYB26_000382.
(2) L-Ornithine <=> Putrescine. L-Ornithine <=> Putrescine + CO2 (R00670, EC 4.1.1.17). Catalysed by ornithine decarboxylase: EYB26_007094.

Reaction sequence 56:
(1) L-Glutamate <=> gamma-L-Glutamyl-L-cysteine. ATP + L-Glutamate + L-Cysteine <=> ADP + Orthophosphate + gamma-L-Glutamyl-L-cysteine (R00894, EC 6.3.2.2). Catalysed by glutamate---cysteine ligase catalytic subunit: EYB26_000358; glutamate---cysteine ligase regulatory subunit: EYB26_000615.
(2) gamma-L-Glutamyl-L-cysteine <=> Glutathione. ATP + gamma-L-Glutamyl-L-cysteine + Glycine <=> ADP + Orthophosphate + Glutathione (R00497, EC 6.3.2.3). Catalysed by glutathione synthase: EYB26_001484, EYB26_004515.

Reaction sequence 57:
(1) Sphingosine <=> Sphingosine 1-phosphate. Sphingosine + ATP <=> Sphingosine 1-phosphate + ADP (R01926, EC 2.7.1.91). Catalysed by sphingosine kinase: EYB26_002993.
(2) Sphingosine 1-phosphate <=> Ethanolamine phosphate. Sphingosine 1-phosphate <=> Ethanolamine phosphate + Hexadecenal (R06516, EC 4.1.2.27). Catalysed by sphinganine-1-phosphate aldolase: EYB26_005248.

Reaction sequence 58:
(1) Starch <=> D-Glucose 1-phosphate. Starch + Orthophosphate <=> Amylose + D-Glucose 1-phosphate (R02111, EC 2.4.1.1). Catalysed by glycogen phosphorylase: EYB26_002953; glycogen debranching enzyme: EYB26_004946.
(2) D-Glucose 1-phosphate <=> D-Glucose 6-phosphate (R08639, EC 5.4.2.2). Catalysed by phosphoglucomutase: EYB26_000179, EYB26_004807.

Reaction sequence 59:
(1) Octanoyl-[acp] <=> [Glycine cleavage system H]-N6-octanoyl-L-lysine. Octanoyl-[acp] + Glycine cleavage system H <=> [Glycine cleavage system H]-N6-octanoyl-L-lysine + Acyl-carrier protein (R12428, EC 2.3.1.181). Catalysed by lipoyl(octanoyl) transferase 2: EYB26_008922.
(2) [Glycine cleavage system H]-N6-octanoyl-L-lysine <=> Dihydrolipoylprotein. [Glycine cleavage system H]-N6-octanoyl-L-lysine + [Fe-S] cluster scaffold protein carrying a [4Fe-4S]2+ cluster + 2 S-Adenosyl-L-methionine + 2 Reduced [2Fe-2S] ferredoxin + 8 H+ <=> Dihydrolipoylprotein + [Fe-S] cluster scaffold protein + 2 Hydrogen sulfide + 4 Fe2+ + 2 L-Methionine + 2 5'-Deoxyadenosine + 2 Oxidized [2Fe-2S] ferredoxin (R12424, EC 2.8.1.8). Catalysed by lipoyl synthase: EYB26_008933.

Reaction sequence 60:
(1) L-Ornithine <=> N5-Hydroxy-L-ornithine. Reaction R10789 (EYB26_005647, EYB26_006632), as in step 3 of reaction sequence 42.
(2) N5-Hydroxy-L-ornithine <=> N5-Acetyl-N5-hydroxy-L-ornithine. N5-Hydroxy-L-ornithine + Acetyl-CoA <=> N5-Acetyl-N5-hydroxy-L-ornithine + CoA (R13749, EC 2.3.1.-). Catalysed by N5-hydroxyornithine acetyltransferase: EYB26_008235.
(3) N5-Acetyl-N5-hydroxy-L-ornithine <=> Ferricrocin. 3 N5-Acetyl-N5-hydroxy-L-ornithine + 2 Glycine + L-Serine <=> Ferricrocin (R13750). Catalysed by ferricrocin synthase: EYB26_005648.

Reaction sequence 61 (genes listed for only part of it):
(1) Palmitoyl-CoA <=> trans-Hexadec-2-enoyl-CoA. Palmitoyl-CoA + FAD <=> trans-Hexadec-2-enoyl-CoA + FADH2 (R01279, EC 1.3.8.7). Catalysed by acyl-CoA dehydrogenase: EYB26_004491, EYB26_005889.
(2) trans-Hexadec-2-enoyl-CoA <=> (S)-3-Hydroxyhexadecanoyl-CoA. (S)-3-Hydroxyhexadecanoyl-CoA <=> trans-Hexadec-2-enoyl-CoA + H2O (R04738, EC 4.2.1.17). Catalysed by enoyl-CoA hydratase: EYB26_003503.
(3) (S)-3-Hydroxyhexadecanoyl-CoA <=> 3-Oxopalmitoyl-CoA. Reaction R04737. No gene is listed for this step.
(4) 3-Oxopalmitoyl-CoA <=> Tetradecanoyl-CoA + Acetyl-CoA. Tetradecanoyl-CoA + Acetyl-CoA <=> CoA + 3-Oxopalmitoyl-CoA (R03991, EC 2.3.1.16). Catalysed by acetyl-CoA acyltransferase 1: EYB26_005337, EYB26_005535, EYB26_008210.
(5) Tetradecanoyl-CoA <=> trans-Tetradec-2-enoyl-CoA. Tetradecanoyl-CoA + FAD <=> trans-Tetradec-2-enoyl-CoA + FADH2 (R03990, EC 1.3.8.7). Catalysed by acyl-CoA dehydrogenase: EYB26_004491, EYB26_005889.
(6) trans-Tetradec-2-enoyl-CoA <=> (S)-3-Hydroxytetradecanoyl-CoA. (S)-3-Hydroxytetradecanoyl-CoA <=> trans-Tetradec-2-enoyl-CoA + H2O (R04740, EC 4.2.1.17). Catalysed by enoyl-CoA hydratase: EYB26_003503.
(7) (S)-3-Hydroxytetradecanoyl-CoA <=> 3-Oxotetradecanoyl-CoA. Reaction R04739. No gene is listed for this step.
(8) 3-Oxotetradecanoyl-CoA <=> Lauroyl-CoA + Acetyl-CoA. Lauroyl-CoA + Acetyl-CoA <=> CoA + 3-Oxotetradecanoyl-CoA (R03858, EC 2.3.1.16). Catalysed by acetyl-CoA acyltransferase 1: EYB26_005337, EYB26_005535, EYB26_008210.
(9) Lauroyl-CoA <=> 2-trans-Dodecenoyl-CoA. Lauroyl-CoA + FAD <=> 2-trans-Dodecenoyl-CoA + FADH2 (R03857, EC 1.3.8.7). Catalysed by acyl-CoA dehydrogenase: EYB26_004491, EYB26_005889.
(10) 2-trans-Dodecenoyl-CoA <=> (S)-3-Hydroxydodecanoyl-CoA. (S)-3-Hydroxydodecanoyl-CoA <=> 2-trans-Dodecenoyl-CoA + H2O (R04170, EC 4.2.1.17). Catalysed by enoyl-CoA hydratase: EYB26_003503.
(11) (S)-3-Hydroxydodecanoyl-CoA <=> 3-Oxododecanoyl-CoA. Reaction R04741. No gene is listed for this step.
(12) 3-Oxododecanoyl-CoA <=> Decanoyl-CoA + Acetyl-CoA. Decanoyl-CoA + Acetyl-CoA <=> CoA + 3-Oxododecanoyl-CoA (R04742, EC 2.3.1.16). Catalysed by acetyl-CoA acyltransferase 1: EYB26_005337, EYB26_005535, EYB26_008210.
(13) Decanoyl-CoA <=> trans-Dec-2-enoyl-CoA. Decanoyl-CoA + FAD <=> trans-Dec-2-enoyl-CoA + FADH2 (R04754, EC 1.3.8.7). Catalysed by acyl-CoA dehydrogenase: EYB26_004491, EYB26_005889.
(14) trans-Dec-2-enoyl-CoA <=> (S)-Hydroxydecanoyl-CoA. (S)-Hydroxydecanoyl-CoA <=> trans-Dec-2-enoyl-CoA + H2O (R04744, EC 4.2.1.17). Catalysed by enoyl-CoA hydratase: EYB26_003503.
(15) (S)-Hydroxydecanoyl-CoA <=> 3-Oxodecanoyl-CoA. Reaction R04743. No gene is listed for this step.
(16) 3-Oxodecanoyl-CoA <=> Octanoyl-CoA + Acetyl-CoA. Octanoyl-CoA + Acetyl-CoA <=> CoA + 3-Oxodecanoyl-CoA (R03778, EC 2.3.1.16). Catalysed by acetyl-CoA acyltransferase 1: EYB26_005337, EYB26_005535, EYB26_008210.
(17) Octanoyl-CoA <=> trans-Oct-2-enoyl-CoA. Octanoyl-CoA + FAD <=> trans-Oct-2-enoyl-CoA + FADH2 (R03777, EC 1.3.8.7). Catalysed by acyl-CoA dehydrogenase: EYB26_004491, EYB26_005889.
(18) trans-Oct-2-enoyl-CoA <=> (S)-3-Hydroxyoctanoyl-CoA. (S)-3-Hydroxyoctanoyl-CoA <=> trans-Oct-2-enoyl-CoA + H2O (R04746, EC 4.2.1.17). Catalysed by enoyl-CoA hydratase: EYB26_003503.
(19) (S)-3-Hydroxyoctanoyl-CoA <=> 3-Oxooctanoyl-CoA. Reaction R04745. No gene is listed for this step.
(20) 3-Oxooctanoyl-CoA <=> Hexanoyl-CoA + Acetyl-CoA. Hexanoyl-CoA + Acetyl-CoA <=> CoA + 3-Oxooctanoyl-CoA (R04747, EC 2.3.1.16). Catalysed by acetyl-CoA acyltransferase 1: EYB26_005337, EYB26_005535, EYB26_008210.
(21) Hexanoyl-CoA <=> trans-Hex-2-enoyl-CoA. Hexanoyl-CoA + FAD <=> trans-Hex-2-enoyl-CoA + FADH2 (R04751, EC 1.3.8.5, 1.3.8.7). Catalysed by acyl-CoA dehydrogenase: EYB26_004491, EYB26_005889; short-chain 2-methylacyl-CoA dehydrogenase: EYB26_006052.
(22) trans-Hex-2-enoyl-CoA <=> (S)-Hydroxyhexanoyl-CoA. (S)-Hydroxyhexanoyl-CoA <=> trans-Hex-2-enoyl-CoA + H2O (R04749, EC 4.2.1.17). Catalysed by enoyl-CoA hydratase: EYB26_003503.
(23) (S)-Hydroxyhexanoyl-CoA <=> 3-Oxohexanoyl-CoA. Reaction R04748. No gene is listed for this step.
(24) 3-Oxohexanoyl-CoA <=> Butanoyl-CoA + Acetyl-CoA. Acetyl-CoA + Butanoyl-CoA <=> CoA + 3-Oxohexanoyl-CoA (R01177, EC 2.3.1.16, 2.3.1.9). Catalysed by acetyl-CoA C-acetyltransferase: EYB26_000059, EYB26_007653; acetyl-CoA acyltransferase 1: EYB26_005337, EYB26_005535, EYB26_008210.
(25) Butanoyl-CoA <=> Crotonoyl-CoA. Butanoyl-CoA + FAD <=> FADH2 + Crotonoyl-CoA (R01175, EC 1.3.8.7). Catalysed by acyl-CoA dehydrogenase: EYB26_004491, EYB26_005889; short-chain 2-methylacyl-CoA dehydrogenase: EYB26_006052.
(26) Crotonoyl-CoA <=> (S)-3-Hydroxybutanoyl-CoA. (S)-3-Hydroxybutanoyl-CoA <=> Crotonoyl-CoA + H2O (R03026, EC 4.2.1.17). Catalysed by enoyl-CoA hydratase: EYB26_003503.
(27) (S)-3-Hydroxybutanoyl-CoA <=> Acetoacetyl-CoA. Reaction R01975. No gene is listed for this step.
(28) Acetoacetyl-CoA <=> Acetyl-CoA. Reaction R00238 (EYB26_000059, EYB26_007653, EYB26_005337, EYB26_005535, EYB26_008210), as in step 1 of reaction sequence 15.

Reaction sequence 62:
(1) Dolichyl phosphate <=> N-Acetyl-D-glucosaminyldiphosphodolichol. UDP-N-acetyl-alpha-D-glucosamine + Dolichyl phosphate <=> UMP + N-Acetyl-D-glucosaminyldiphosphodolichol (R05969, EC 2.7.8.15). Catalysed by UDP-N-acetylglucosamine--dolichyl-phosphate N-acetylglucosaminephosphotransferase: EYB26_003571.
(2) N-Acetyl-D-glucosaminyldiphosphodolichol <=> N,N'-Chitobiosyldiphosphodolichol. UDP-N-acetyl-D-glucosamine + N-Acetyl-D-glucosaminyldiphosphodolichol <=> UDP + N,N'-Chitobiosyldiphosphodolichol (R05970, EC 2.4.1.141). Catalysed by beta-1,4-N-acetylglucosaminyltransferase: EYB26_004107.
(3) N,N'-Chitobiosyldiphosphodolichol <=> (GlcNAc)2 (Man)1 (PP-Dol)1. GDP-D-mannose + N,N'-Chitobiosyldiphosphodolichol <=> GDP + G00003 (R05972, EC 2.4.1.142). Catalysed by beta-1,4-mannosyltransferase: EYB26_000060.
(4) (GlcNAc)2 (Man)1 (PP-Dol)1 <=> (GlcNAc)2 (Man)2 (PP-Dol)1. GDP-D-mannose + G00003 <=> GDP + G00004 (R05973, EC 2.4.1.132). Catalysed by alpha-1,3/alpha-1,6-mannosyltransferase: EYB26_002069.
(5) (GlcNAc)2 (Man)2 (PP-Dol)1 <=> (GlcNAc)2 (Man)3 (PP-Dol)1. GDP-D-mannose + G00004 <=> GDP + G00005 (R06238, EC 2.4.1.257). Catalysed by alpha-1,3/alpha-1,6-mannosyltransferase: EYB26_002069.
(6) (GlcNAc)2 (Man)3 (PP-Dol)1 <=> (GlcNAc)2 (Man)4 (PP-Dol)1. G00005 + GDP-D-mannose <=> G10526 + GDP (R06127, EC 2.4.1.131). Catalysed by alpha-1,2-mannosyltransferase: EYB26_001115.
(7) (GlcNAc)2 (Man)4 (PP-Dol)1 <=> (GlcNAc)2 (Man)5 (PP-Dol)1. G10526 + GDP-D-mannose <=> G00006 + GDP (R06128, EC 2.4.1.131). Catalysed by alpha-1,2-mannosyltransferase: EYB26_001115.
(8) (GlcNAc)2 (Man)5 (PP-Dol)1 <=> (GlcNAc)2 (Man)6 (PP-Dol)1. Dolichyl phosphate D-mannose + G00006 <=> Dolichyl phosphate + G10595 (R06258, EC 2.4.1.258). Catalysed by alpha-1,3-mannosyltransferase: EYB26_001574.
(9) (GlcNAc)2 (Man)6 (PP-Dol)1 <=> (GlcNAc)2 (Man)7 (PP-Dol)1. Dolichyl phosphate D-mannose + G10595 <=> Dolichyl phosphate + G10596 (R06259, EC 2.4.1.259). Catalysed by alpha-1,2-mannosyltransferase: EYB26_002859.
(10) (GlcNAc)2 (Man)7 (PP-Dol)1 <=> (GlcNAc)2 (Man)8 (PP-Dol)1. Dolichyl phosphate D-mannose + G10596 <=> Dolichyl phosphate + G10597 (R06260, EC 2.4.1.260). Catalysed by alpha-1,6-mannosyltransferase: EYB26_005179.
(11) (GlcNAc)2 (Man)8 (PP-Dol)1 <=> (GlcNAc)2 (Man)9 (PP-Dol)1. Dolichyl phosphate D-mannose + G10597 <=> Dolichyl phosphate + G00007 (R06261, EC 2.4.1.261). Catalysed by alpha-1,2-mannosyltransferase: EYB26_002859.
(12) From the substrate of step 1: Dolichyl phosphate <=> Dolichyl beta-D-glucosyl phosphate. UDP-glucose + Dolichyl phosphate <=> UDP + Dolichyl beta-D-glucosyl phosphate (R01005, EC 2.4.1.117). Catalysed by dolichyl-phosphate beta-glucosyltransferase: EYB26_004410.
(13) Dolichyl beta-D-glucosyl phosphate + (GlcNAc)2 (Man)9 (PP-Dol)1 <=> (Glc)1 (GlcNAc)2 (Man)9 (PP-Dol)1. Dolichyl D-glucosyl phosphate + G00007 <=> Dolichyl phosphate + G10598 (R06262, EC 2.4.1.267). Catalysed by alpha-1,3-glucosyltransferase: EYB26_004825.
(14) (Glc)1 (GlcNAc)2 (Man)9 (PP-Dol)1 <=> (Glc)2 (GlcNAc)2 (Man)9 (PP-Dol)1. Dolichyl D-glucosyl phosphate + G10598 <=> Dolichyl phosphate + G10599 (R06263, EC 2.4.1.265). Catalysed by alpha-1,3-glucosyltransferase: EYB26_002300.
(15) (Glc)2 (GlcNAc)2 (Man)9 (PP-Dol)1 <=> (Glc)3 (GlcNAc)2 (Man)9 (PP-Dol)1. Dolichyl D-glucosyl phosphate + G10599 <=> Dolichyl phosphate + G00008 (R06264, EC 2.4.1.256). Catalysed by alpha-1,2-glucosyltransferase: EYB26_003557.

Reaction sequence 63:
(1) trans,trans-Farnesyl diphosphate <=> Presqualene diphosphate. 2 trans,trans-Farnesyl diphosphate <=> Diphosphate + Presqualene diphosphate (R00702, EC 2.5.1.21). Catalysed by farnesyl-diphosphate farnesyltransferase: EYB26_000118.
(2) Presqualene diphosphate <=> Squalene. Presqualene diphosphate + NADPH + H+ <=> Diphosphate + Squalene + NADP+ (R02872, EC 2.5.1.21). Catalysed by farnesyl-diphosphate farnesyltransferase: EYB26_000118.
(3) Squalene <=> (S)-2,3-Epoxysqualene. Squalene + Oxygen + [Reduced NADPH---hemoprotein reductase] <=> (S)-2,3-Epoxysqualene + [Oxidized NADPH---hemoprotein reductase] + H2O (R02874, EC 1.14.14.17). Catalysed by squalene monooxygenase: EYB26_002253.
(4) (S)-2,3-Epoxysqualene <=> Lanosterol (R03199, EC 5.4.99.7). Catalysed by lanosterol synthase: EYB26_004386.

Name of this pathway: Metabolic pathways - Talaromyces marneffei
KEGG pathway tmf01100
